RNA polymerase - Aureimonas sp. OT7
KEGG pathway aala03020
Organism: Aureimonas sp. OT7 (Prokaryotes > Bacteria > Alphaproteobacteria > Aureimonas)
Derived from the reference map by orthology, which does not show that the pathway is active here.
Class: Genetic Information Processing > Transcription

Genes:
- rpoB (IGS74_14970): DNA-directed RNA polymerase subunit beta [K03043; EC 2.7.7.6]
- rpoC (IGS74_14965): DNA-directed RNA polymerase subunit beta' [K03046; EC 2.7.7.6]
- IGS74_14815: DNA-directed RNA polymerase subunit alpha [K03040; EC 2.7.7.6]
- IGS74_15580: DNA-directed RNA polymerase subunit omega [K03060; EC 2.7.7.6]
